"Threonine and Lysine Metabolism" in an organism or community that the file does not name
Subsystem of iPfu, Genome-scale metabolic model of Pyrococcus furiosus Strain DSM 3638 (zhanglab/GEM-iPfu), a genome-scale metabolic model of an organism or community that the file does not name. It holds 3 reactions and 4 genes.

- L-Lysine (lys-L) + 2-Oxoadipate <=> L-2-Aminoadipate + L-2-Aminoadipate 6-semialdehyde in the cytosol. L-Lysine:omega-aminotransferase (LysAT) (EC 2.6.1.13), encoded by PF1421. PMID 29352105.
- ATP + L-Lysine (lys-L) + tRNA(Lys) <=> Diphosphate + AMP + L-Lysine-tRNA (Lys) in the cytosol. L-lysine:tRNALys ligase (AMP-forming) (EC 6.1.1.6), encoded by PF0135 or PF0869.
- ATP + L-Threonine (Thr-L) + tRNA(Thr) <=> Diphosphate + AMP + L-Threonyl-tRNA(Thr) in the cytosol. L-Threonine:tRNA(Thr) ligase (AMP-forming) (EC 6.1.1.3), encoded by PF1351.